Pathway: Pentose and glucuronate interconversions - Brevundimonas sp. MF30-B
KEGG pathway brf00040
Organism: Brevundimonas sp. MF30-B (Prokaryotes > Bacteria > Alphaproteobacteria > Brevundimonas)
Genes are placed on KEGG's reference pathway by orthology. The organism may not use every step.
Only part of this genome's gene assignments is listed here.
Class: Metabolism > Carbohydrate metabolism

## Reactions
* UDP-glucose <=> UDP-glucuronate. UDP-glucose + H2O + 2 NAD+ <=> UDP-glucuronate + 2 NADH + 2 H+ (R00286, EC 1.1.1.22). Catalysed by UDPglucose 6-dehydrogenase: E4M01_00710.
* D-Glucose 1-phosphate => UDP-glucose. UTP + D-Glucose 1-phosphate <=> Diphosphate + UDP-glucose (R00289, EC 2.7.7.9). Catalysed by UTP--glucose-1-phosphate uridylyltransferase: galU (E4M01_04780).
* D-Ribulose 5-phosphate <=> D-Xylulose 5-phosphate (R01529, EC 5.1.3.1). Catalysed by ribulose-phosphate 3-epimerase: E4M01_02675.
